# Fructose and mannose metabolism - Pseudoalteromonas sp. MM1
KEGG pathway psmm00051
Organism: Pseudoalteromonas sp. MM1 (Prokaryotes > Bacteria > other Gammaproteobacteria > Pseudoalteromonas)
Derived from the reference map by orthology, which does not show that the pathway is active here.
Class: Metabolism > Carbohydrate metabolism

## Reactions
- D-Mannose 1-phosphate => GDP-mannose. GTP + D-Mannose 1-phosphate <=> Diphosphate + GDP-mannose (R00885, EC 2.7.7.13). Catalysed by mannose-1-phosphate guanylyltransferase: PspMM1_31140.
- D-Fructose => D-Fructose 6-phosphate. ATP + D-Fructose <=> ADP + D-Fructose 6-phosphate (R00760, EC 2.7.1.4). Catalysed by fructokinase: scrK_1 (PspMM1_27830), PspMM1_34270, scrK_2 (PspMM1_34310).
- D-Fructose 1,6-bisphosphate => D-Fructose 6-phosphate. D-Fructose 1,6-bisphosphate + H2O <=> D-Fructose 6-phosphate + Orthophosphate (R00762, EC 3.1.3.11). Catalysed by fructose-1,6-bisphosphatase I: fbp_1 (PspMM1_21120), fbp_2 (PspMM1_27560), fbp_3 (PspMM1_38330).
- D-Fructose 1,6-bisphosphate <=> D-Glyceraldehyde 3-phosphate. D-Fructose 1,6-bisphosphate <=> Glycerone phosphate + D-Glyceraldehyde 3-phosphate (R01068, EC 4.1.2.13). Catalysed by fructose-bisphosphate aldolase, class II: PspMM1_21130, fba (PspMM1_25490), PspMM1_38340.
- D-Glyceraldehyde 3-phosphate <=> Glycerone phosphate (R01015, EC 5.3.1.1). Catalysed by triosephosphate isomerase (TIM): tpiA (PspMM1_09900).
- D-Fructose 1-phosphate <=> Glycerone phosphate + D-Glyceraldehyde (R02568, EC 4.1.2.13). Catalysed by fructose-bisphosphate aldolase, class II: PspMM1_21130, fba, PspMM1_38340.
- Mannitol <=> D-Fructose. Mannitol + NAD+ <=> D-Fructose + NADH + H+ (R00868, EC 1.1.1.67). Catalysed by mannitol 2-dehydrogenase: uxuB (PspMM1_34260).

## Other genes on the map
- PspMM1_27840: N-acylglucosamine 2-epimerase [K29027; EC 5.3.1.7]
